Cardiolipin Biosynthesis CL(22:5(7Z,10Z,13Z,16Z,19Z)/16:1(9Z)/16:0/14:0) (SMP0316988)

Organism: Mus musculus
Category: Metabolite Pathway / Metabolic

Summary
Cardiolipin (CL) is an important component of the inner mitochondrial membrane where it constitutes about 20% of the total lipid composition. It is essential for the optimal function of numerous enzymes that are involved in mitochondrial energy metabolism (Wikipedia). Cardiolipin biosynthesis occurs mainly in the mitochondria, but there also exists an alternative synthesis route for CDP-diacylglycerol that takes place in the endoplasmic reticulum. This second route may supplement this pathway. All membrane-localized enzymes are coloured dark green in the image. First, dihydroxyacetone phosphate (or glycerone phosphate) from glycolysis is used by the cytosolic enzyme glycerol-3-phosphate dehydrogenase [NAD(+)] to synthesize sn-glycerol 3-phosphate. Second, the mitochondrial outer membrane enzyme glycerol-3-phosphate acyltransferase esterifies an acyl-group to the sn-1 position of sn-glycerol 3-phosphate to form 1-acyl-sn-glycerol 3-phosphate (lysophosphatidic acid or LPA). Third, the enzyme 1-acyl-sn-glycerol-3-phosphate acyltransferase converts LPA into phosphatidic acid (PA or 1,2-diacyl-sn-glycerol 3-phosphate) by esterifying an acyl-group to the sn-2 position of the glycerol backbone. PA is then transferred to the inner mitochondrial membrane to continue cardiolipin synthesis. Fourth, magnesium-dependent phosphatidate cytidylyltransferase catalyzes the conversion of PA into CDP-diacylglycerol. Fifth, CDP-diacylglycerol--glycerol-3-phosphate 3-phosphatidyltransferase synthesizes phosphatidylglycerophosphate (PGP). Sixth, phosphatidylglycerophosphatase and protein-tyrosine phosphatase dephosphorylates PGP to form phosphatidylglycerol (PG). Last, cardiolipin synthase catalyzes the synthesis of cardiolipin by transferring a phosphatidyl group from a second CDP-diacylglycerol to PG. It requires a divalent metal cation cofactor.

References
PMID 3027100, PMID 3755721, PMID 3015943, PMID 1721057, PMID 16682971, PMID 16141072